One subsystem of 1263027.0 (lanl/friendlyNets), a genome-scale metabolic model of Firmicutes bacterium CAG:534: 6 reactions and 2 genes.
The model file names no subsystems; reactions are grouped by the subsystem or pathway that their identifiers have in BiGG, VMH, KEGG or MetaCyc, so a group may be only a fragment of its pathway.

- Hexanoyl-CoA + Acetyl-CoA <-> 3-Oxooctanoyl-CoA + CoA in the cytosol. Hexanoyl-CoA:acetyl-CoA C-acyltransferase (EC 2.3.1.16), encoded by CDD46971.1 or CDD46954.1.
- Octanoyl-CoA + Acetyl-CoA <-> 3-Oxodecanoyl-CoA + CoA in the cytosol. Octanoyl-CoA:acetyl-CoA C-acyltransferase (EC 2.3.1.16), encoded by CDD46971.1 or CDD46954.1 or CDD46971.1 or CDD46954.1.
- Myristoyl-CoA + Acetyl-CoA <-> 3-Oxopalmitoyl-CoA + CoA in the cytosol. myristoyl-CoA:acetylCoA C-myristoyltransferase (EC 2.3.1.155, 2.3.1.16), encoded by CDD46971.1 or CDD46954.1.
- Decanoyl-CoA + Acetyl-CoA <-> 3-Oxododecanoyl-CoA + CoA in the cytosol. Decanoyl-CoA:acetyl-CoA C-acyltransferase (EC 2.3.1.16), encoded by CDD46971.1 or CDD46954.1 or CDD46971.1 or CDD46954.1.
- Butyryl-CoA + Acetyl-CoA <-> 3-Oxohexanoyl-CoA + CoA in the cytosol. butanoyl-CoA:acetyl-CoA C-butanoyltransferase (EC 2.3.1.16, 2.3.1.9), encoded by CDD46971.1 or CDD46954.1 or CDD46971.1 or CDD46954.1.
- Lauroyl-CoA + Acetyl-CoA <-> 3-Oxotetradecanoyl-CoA + CoA in the cytosol. Lauroyl-CoA:acetyl-CoA C-acyltransferase (EC 2.3.1.16), encoded by CDD46971.1 or CDD46954.1 or CDD46971.1 or CDD46954.1.

Genes: CDD46971.1, CDD46954.1

Subsystem: Fatty acid elongation